Path2Models BMID000000140945: Phenylalanine metabolism
Organism: Streptococcus pyogenes M1 GAS
10 reactions and 4 genes.
The model assigns no subsystems; reactions are grouped by the KEGG pathway of their KEGG reaction, so a group may be only a fragment of its pathway. Arrows are two-way because the pipeline did not curate directions.

1. 2-phenylacetamide amidohydrolase (MNXR706_i), EC 3.5.1.4
   H(+) + H2O + 2-phenylacetamide <=> H(+) + NH4(+) + phenylacetate  (intracellular)
   Genes: SPy_0902

2. Phenylacetate:CoA ligase (MNXR4073_i), EC 6.2.1.-, 6.2.1.30
   diphosphate(3-) + AMP + phenylacetyl-CoA(4-) <=> CoA + ATP + phenylacetate  (intracellular)

3. 2-oxepin-2(3H)-ylideneacetyl-CoA hydrolyase (MNXR61239_i), EC 3.7.1.16
   H2O + oxepin-CoA <=> 3-oxo-5,6-dehydrosuberyl-CoA semialdehyde  (intracellular)

4. 3-oxo-5,6-dehydrosuberyl-CoA semialdehyde:NADP+ oxidoreductase (MNXR61234_i), EC 1.17.1.7
   H2O + 3-oxo-5,6-dehydrosuberyl-CoA semialdehyde + NADP(+) <=> 2 H(+) + 3-oxo-5,6-dehydrosuberyl-CoA + NADPH  (intracellular)

5. 2-(1,2-epoxy-1,2-dihydrophenyl)acetyl-CoA isomerase (MNXR19039_i), EC 5.3.3.18
   oxepin-CoA <=> 2-(1,2-epoxy-1,2-dihydrophenyl)acetyl-CoA  (intracellular)
   Genes: MetaCyc_GJ81_1452_MONOMER

6. phenylacetyl-CoA:oxygen oxidoreductase (1,2-epoxidizing) (MNXR19040_i), EC 1.14.13.149
   H2O + 2-(1,2-epoxy-1,2-dihydrophenyl)acetyl-CoA + NADP(+) <=> H(+) + dioxygen + phenylacetyl-CoA(4-) + NADPH  (intracellular)

7. (S)-3-hydroxyacyl-CoA:NAD+ oxidoreductase (MNXR60328_i), EC 1.1.1.157, 1.1.1.35
   H(+) + NADH(2-) + 3-oxoadipyl-CoA(5-) <=> 3-hydroxyadipyl-CoA + NAD(+)  (intracellular)

8. Phenylethylalcohol:NAD+ oxidoreductase (MNXR15084_i), EC 1.1.1.1, 1.1.1.90
   H(+) + NADH(2-) + phenylacetaldehyde <=> 2-phenylethanol + NAD(+)  (intracellular)
   Genes: MetaCyc_GJ81_61_MONOMER

9. acetaldehyde:NAD+ oxidoreductase (CoA-acetylating) (MNXR353_i), EC 1.2.1.10
   H(+) + NADH(2-) + acetyl-CoA(4-) <=> CoA + acetaldehyde + NAD(+)  (intracellular)

10. L-Phenylalanine:2-oxoglutarate aminotransferase (MNXR32168_i), EC 2.6.1.1, 2.6.1.24, 2.6.1.42, 2.6.1.5, 2.6.1.57, 2.6.1.58, 2.6.1.60, 2.6.1.7, 2.6.1.9
   2-oxoglutarate + L-phenylalanine <=> keto-phenylpyruvate + L-glutamate  (intracellular)
   Genes: MetaCyc_GJ81_530_MONOMER